Quorum sensing - Salmonella enterica subsp. enterica serovar Cubana
KEGG pathway seec02024
Organism: Salmonella enterica subsp. enterica serovar Cubana (Prokaryotes > Bacteria > Enterobacteria > Salmonella)
The steps and any description are KEGG's general ones. This genome's genes are matched to them by orthology.
Class: Cellular Processes > Cellular community - prokaryotes

## Interactions and regulation (reference wiring, genes placed by orthology)
Key: -> activation, -| inhibition, => induced expression, =| repressed expression, --- binding, -+- dissociation, ..> indirect effect, -/- lost interaction, ... state change.
CFSAN002050_22865 [qseC] -> CFSAN002050_22860 [qseB]; CFSAN002050_10130 [kdpE]; CFSAN002050_19760 [glrR] (phosphorylation)
CFSAN002050_22860 [qseB] => CFSAN002050_16445 [flhD]; CFSAN002050_16440 [flhC]
CFSAN002050_19770 [glrK] -> CFSAN002050_19760 [glrR] (phosphorylation)
CFSAN002050_20380 [luxS] is linked to R-THMF (relation type not given)
CFSAN002050_16565 [sdiA] => CFSAN002050_18725 [gadC]
CFSAN002050_14970 [gmr] ..> CFSAN002050_20115 [bapA]
CFSAN002050_24295 [crp]/CFSAN002050_02430 [crp] => CFSAN002050_04035 [zur]

## Genes
CFSAN002050_20380: S-ribosylhomocysteinase [K07173; EC 4.4.1.21]
hfq (CFSAN002050_05215): RNA-binding protein Hfq [K03666]
CFSAN002050_15080: anthranilate synthase subunit I [K01657; EC 4.1.3.27]
CFSAN002050_13125: phospho-2-dehydro-3-deoxyheptonate aldolase [K01626; EC 2.5.1.54]
CFSAN002050_10355: phospho-2-dehydro-3-deoxyheptonate aldolase [K01626; EC 2.5.1.54]
CFSAN002050_20020: phospho-2-dehydro-3-deoxyheptonate aldolase [K01626; EC 2.5.1.54]
CFSAN002050_22865: sensor protein QseC [K07645; EC 2.7.13.3]
CFSAN002050_22860: transcriptional regulator [K07666]
CFSAN002050_19770: sensory histidine kinase [K07711; EC 2.7.13.3]
CFSAN002050_19760: response regulator [K07715]
CFSAN002050_16445: transcriptional activator FlhD [K02403]
CFSAN002050_16440: AraC family transcriptional regulator [K02402]
CFSAN002050_10130: transcriptional regulator [K07667]
CFSAN002050_16565: transcriptional regulator [K07782]
CFSAN002050_18725: amino acid transporter [K20265]
CFSAN002050_24775: amino acid ABC transporter substrate-binding protein [K01999]
CFSAN002050_24785: amino acid ABC transporter substrate-binding protein [K01999]
CFSAN002050_24770: branched-chain amino acid transporter permease subunit LivH [K01997]
livM (CFSAN002050_24765): leucine/isoleucine/valine transporter permease subunit [K01998]
livG (CFSAN002050_24760): amino acid ABC transporter ATP-binding protein [K01995]
livF (CFSAN002050_24755): amino acid ABC transporter ATP-binding protein [K01996]
rcsA (CFSAN002050_16725): colanic acid capsular biosynthesis activation protein A [K07781]
CFSAN002050_14970: RNase II stability modulator [K14051; EC 3.1.4.52]
CFSAN002050_20115: large repetitive protein [K20276]
CFSAN002050_15570: long-chain fatty acid--CoA ligase [K01897; EC 6.2.1.3]
CFSAN002050_24295: transcriptional regulator [K10914]
CFSAN002050_02430: CarD family transcriptional regulator [K10914]
CFSAN002050_04035: transcriptional regulator [K09823]
ribA (CFSAN002050_15015): GTP cyclohydrolase II [K01497; EC 3.5.4.25]
ribD (CFSAN002050_08680): diaminohydroxyphosphoribosylaminopyrimidine deaminase [K11752; EC 3.5.4.26, 1.1.1.193]
CFSAN002050_14355: membrane protein [K09936]
CFSAN002050_24700: membrane protein [K09936]
CFSAN002050_08340: multidrug transporter [K18139]
CFSAN002050_14855: peptide ABC transporter substrate-binding protein [K15580]
CFSAN002050_15200: peptide ABC transporter substrate-binding protein [K15580]
oppB (CFSAN002050_15195): peptide ABC transporter permease [K15581]
CFSAN002050_15190: peptide ABC transporter permease [K15582]
oppD (CFSAN002050_15185): peptide ABC transporter ATP-binding protein [K15583]
CFSAN002050_15180: peptide ABC transporter ATP-binding protein [K10823]
CFSAN002050_12670: nickel ABC transporter substrate-binding protein [K02035]
CFSAN002050_12675: peptide ABC transporter permease [K02033]
CFSAN002050_12680: peptide ABC transporter permease [K02034]
CFSAN002050_12685: peptide ABC transporter ATP-binding protein [K02031]
CFSAN002050_12690: peptide ABC transporter ATP-binding protein [K02032]
CFSAN002050_02095: membrane protein insertase [K03217]
secE (CFSAN002050_03560): preprotein translocase subunit SecE [K03073]
secG (CFSAN002050_23430): preprotein translocase subunit SecG [K03075]
secY (CFSAN002050_24065): preprotein translocase subunit SecY [K03076]
yajC (CFSAN002050_08630): preprotein translocase subunit YajC [K03210]
secA (CFSAN002050_07125): preprotein translocase subunit SecA [K03070; EC 7.4.2.8]
CFSAN002050_24805: cell division protein FtsY [K03110]
CFSAN002050_25475: preprotein translocase subunit SecB [K03071]
CFSAN002050_20055: signal recognition particle protein Srp54 [K03106; EC 3.6.5.4]
